# Base excision repair - Alicyclobacillus acidocaldarius subsp. acidocaldarius Tc-4-1
KEGG pathway aad03410
Organism: Alicyclobacillus acidocaldarius subsp. acidocaldarius Tc-4-1 (Prokaryotes > Bacteria > Bacilli > Alicyclobacillus)
Genes are placed on KEGG's reference pathway by orthology. The organism may not use every step.
Class: Genetic Information Processing > Replication and repair

Base excision repair (BER) is the predominant DNA damage repair pathway for the processing of small base lesions, derived from oxidation and alkylation damages. BER is normally defined as DNA repair initiated by lesion-specific DNA glycosylases and completed by either of the two sub-pathways: short-patch BER where only one nucleotide is replaced and long-patch BER where 2-13 nucleotides are replaced. Each sub-pathway of BER relies on the formation of protein complexes that assemble at the site of the DNA lesion and facilitate repair in a coordinated fashion. This process of complex formation appears to provide an increase in specificity and efficiency to the BER pathway, thereby facilitating the maintenance of genome integrity by preventing the accumulation of highly toxic repair intermediates.

Genes
- TC41_0566: endonuclease III [K10773; EC 3.2.2.-, 4.2.99.18]
- mutY (TC41_0553): A/G-specific adenine glycosylase [K03575; EC 3.2.2.31]
- mutM (TC41_2627): formamidopyrimidine-DNA glycosylase [K10563; EC 3.2.2.23, 4.2.99.18]
- tag (TC41_0866): DNA-3-methyladenine glycosylase I [K01246; EC 3.2.2.20]
- xthA (TC41_2557): exodeoxyribonuclease III Xth [K01142; EC 3.1.11.2]
- nfo (TC41_1033): apurinic endonuclease Apn1 [K01151; EC 3.1.21.2]
- polA (TC41_2629): DNA polymerase I [K02335; EC 2.7.7.7]
- recJ (TC41_2217): single-stranded-DNA-specific exonuclease RecJ [K07462; EC 3.1.-.-]
- ligA (TC41_0652): DNA ligase, NAD-dependent [K01972; EC 6.5.1.2]
